# Arginine and proline metabolism - Pseudoalteromonas sp. MM1
KEGG pathway psmm00330
Organism: Pseudoalteromonas sp. MM1 (Prokaryotes > Bacteria > other Gammaproteobacteria > Pseudoalteromonas)
The steps and any description are KEGG's general ones. This genome's genes are matched to them by orthology.
Class: Metabolism > Amino acid metabolism

Polyamine biosynthesis, arginine => agmatine => putrescine => spermidine (module M00133, complete in this genome):
1. L-Arginine => Agmatine. L-Arginine <=> Agmatine + CO2 (R00566, EC 4.1.1.19). Catalysed by arginine decarboxylase: speA_1 (PspMM1_21340), speA_2 (PspMM1_30270).
2. Agmatine => Putrescine. Agmatine + H2O <=> Putrescine + Urea (R01157, EC 3.5.3.11). Catalysed by agmatinase: speB (PspMM1_21330), PspMM1_35300.
3. New starting compound: S-Adenosyl-L-methionine => S-Adenosylmethioninamine. S-Adenosyl-L-methionine + H+ <=> S-Adenosylmethioninamine + CO2 (R00178, EC 4.1.1.50). Catalysed by S-adenosylmethionine decarboxylase: speD (PspMM1_02360).
4. S-Adenosylmethioninamine + Putrescine => Spermidine. S-Adenosylmethioninamine + Putrescine <=> 5'-Methylthioadenosine + Spermidine (R01920, EC 2.5.1.16). Catalysed by spermidine synthase: speE_1 (PspMM1_00390), PspMM1_01920, speE_2 (PspMM1_30280), PspMM1_38830.

Proline biosynthesis, glutamate => proline (module M00015, complete in this genome):
1. L-Glutamate => L-Glutamyl 5-phosphate. ATP + L-Glutamate <=> ADP + L-Glutamyl 5-phosphate (R00239, EC 2.7.2.11). Catalysed by glutamate 5-kinase: proB_1 (PspMM1_25140), proB_2 (PspMM1_29150).
2. L-Glutamyl 5-phosphate => L-Glutamate 5-semialdehyde. L-Glutamate 5-semialdehyde + Orthophosphate + NADP+ <=> L-Glutamyl 5-phosphate + NADPH + H+ (R03313, EC 1.2.1.41). Catalysed by glutamate-5-semialdehyde dehydrogenase: proA (PspMM1_29140).
3. L-Glutamate 5-semialdehyde <=> (S)-1-Pyrroline-5-carboxylate. L-Glutamate 5-semialdehyde <=> (S)-1-Pyrroline-5-carboxylate + H2O (R03314). Non-enzymatic.
4. (S)-1-Pyrroline-5-carboxylate <=> L-Proline. L-Proline + NADP+ <=> (S)-1-Pyrroline-5-carboxylate + NADPH + H+ (R01251, EC 1.5.1.2). Catalysed by pyrroline-5-carboxylate reductase: proC (PspMM1_05540).

Proline degradation, proline => glutamate (module M00970, complete in this genome):
1. L-Proline => (S)-1-Pyrroline-5-carboxylate. L-Proline + Quinone <=> (S)-1-Pyrroline-5-carboxylate + Hydroquinone (R01253, EC 1.5.5.2). Catalysed by RHH-type transcriptional regulator, proline utilization regulon repressor / proline dehydrogenase / delta 1-pyrroline-5-carboxylate dehydrogenase: putA (PspMM1_08460).
2. (S)-1-Pyrroline-5-carboxylate <=> L-Glutamate 5-semialdehyde. L-Glutamate 5-semialdehyde <=> (S)-1-Pyrroline-5-carboxylate + H2O (R03314). Non-enzymatic.
3. L-Glutamate 5-semialdehyde => L-Glutamate. L-Glutamate 5-semialdehyde + NADP+ + H2O <=> L-Glutamate + NADPH + H+ (R13148, EC 1.2.1.88). Catalysed by RHH-type transcriptional regulator, proline utilization regulon repressor / proline dehydrogenase / delta 1-pyrroline-5-carboxylate dehydrogenase: putA.

Arginine succinyltransferase pathway, arginine => glutamate (module M00879, partly present):
1. L-Arginine => N2-Succinyl-L-arginine. Succinyl-CoA + L-Arginine <=> CoA + N2-Succinyl-L-arginine (R00832, EC 2.3.1.109). Catalysed by arginine N-succinyltransferase: astA (PspMM1_02320), PspMM1_36620.
2. N2-Succinyl-L-arginine => N2-Succinyl-L-ornithine. N2-Succinyl-L-arginine + 2 H2O <=> N2-Succinyl-L-ornithine + CO2 + 2 Ammonia (R04189, EC 3.5.3.23). Catalysed by succinylarginine dihydrolase: astB (PspMM1_33160).
3. N2-Succinyl-L-ornithine => N-Succinyl-L-glutamate 5-semialdehyde. Reaction R04217. No gene is listed for this step.
4. N-Succinyl-L-glutamate 5-semialdehyde => N-Succinyl-L-glutamate. N-Succinyl-L-glutamate 5-semialdehyde + NAD+ + H2O <=> N-Succinyl-L-glutamate + NADH + H+ (R05049, EC 1.2.1.71). Catalysed by succinylglutamic semialdehyde dehydrogenase: astD_1 (PspMM1_02330), astD_2 (PspMM1_36610).
5. N-Succinyl-L-glutamate => L-Glutamate. N-Succinyl-L-glutamate + H2O <=> L-Glutamate + Succinate (R00411, EC 3.5.1.96). Catalysed by succinylglutamate desuccinylase: astE (PspMM1_16880).

Further reactions:
* (S)-1-Pyrroline-5-carboxylate <=> L-Proline. L-Proline + NAD+ <=> (S)-1-Pyrroline-5-carboxylate + NADH + H+ (R01248, EC 1.5.1.2). Catalysed by pyrroline-5-carboxylate reductase: proC.
* L-Ornithine => Putrescine. L-Ornithine <=> Putrescine + CO2 (R00670, EC 4.1.1.17). Catalysed by ornithine decarboxylase: PspMM1_36570.
* 4-Guanidinobutanamide => 4-Guanidinobutanoate. 4-Guanidinobutanamide + H2O <=> 4-Guanidinobutanoate + Ammonia (R03180, EC 3.5.1.4). Catalysed by amidase: PspMM1_34170.
* N-Carbamoylputrescine => Putrescine. N-Carbamoylputrescine + H2O <=> Putrescine + CO2 + Ammonia (R01152, EC 3.5.1.53). Catalysed by N-carbamoylputrescine amidase: aguB (PspMM1_13120).
* L-Glutamate 5-semialdehyde => L-Glutamate. L-Glutamate 5-semialdehyde + NAD+ + H2O <=> L-Glutamate + NADH + H+ (R00245, EC 1.2.1.88). Catalysed by RHH-type transcriptional regulator, proline utilization regulon repressor / proline dehydrogenase / delta 1-pyrroline-5-carboxylate dehydrogenase: putA.
* (S)-1-Pyrroline-5-carboxylate => L-Glutamate. (S)-1-Pyrroline-5-carboxylate + NAD+ + 2 H2O <=> L-Glutamate + NADH + H+ (R00707, EC 1.2.1.88). Catalysed by RHH-type transcriptional regulator, proline utilization regulon repressor / proline dehydrogenase / delta 1-pyrroline-5-carboxylate dehydrogenase: putA.
* L-1-Pyrroline-3-hydroxy-5-carboxylate => Hydroxyproline. Hydroxyproline + NAD+ <=> L-1-Pyrroline-3-hydroxy-5-carboxylate + NADH + H+ (R03291, EC 1.5.1.2). Catalysed by pyrroline-5-carboxylate reductase: proC.
* L-1-Pyrroline-3-hydroxy-5-carboxylate => Hydroxyproline. Hydroxyproline + NADP+ <=> L-1-Pyrroline-3-hydroxy-5-carboxylate + NADPH + H+ (R03293, EC 1.5.1.2). Catalysed by pyrroline-5-carboxylate reductase: proC.
* L-4-Hydroxyglutamate semialdehyde => L-erythro-4-Hydroxyglutamate. L-erythro-4-Hydroxyglutamate + NADH + H+ <=> L-4-Hydroxyglutamate semialdehyde + NAD+ + H2O (R05051, EC 1.2.1.88). Catalysed by RHH-type transcriptional regulator, proline utilization regulon repressor / proline dehydrogenase / delta 1-pyrroline-5-carboxylate dehydrogenase: putA.
* L-erythro-4-Hydroxyglutamate => (4R)-4-Hydroxy-2-oxoglutarate. L-erythro-4-Hydroxyglutamate + 2-Oxoglutarate <=> (4R)-4-Hydroxy-2-oxoglutarate + L-Glutamate (R05052, EC 2.6.1.1). Catalysed by aspartate aminotransferase: aspC (PspMM1_10250).
* L-1-Pyrroline-3-hydroxy-5-carboxylate => L-erythro-4-Hydroxyglutamate. L-1-Pyrroline-3-hydroxy-5-carboxylate + NAD+ + 2 H2O <=> L-erythro-4-Hydroxyglutamate + NADH + H+ (R04444, EC 1.2.1.88). Catalysed by RHH-type transcriptional regulator, proline utilization regulon repressor / proline dehydrogenase / delta 1-pyrroline-5-carboxylate dehydrogenase: putA.
* L-1-Pyrroline-3-hydroxy-5-carboxylate => L-erythro-4-Hydroxyglutamate. L-1-Pyrroline-3-hydroxy-5-carboxylate + NADP+ + 2 H2O <=> L-erythro-4-Hydroxyglutamate + NADPH + H+ (R04445, EC 1.2.1.88). Catalysed by RHH-type transcriptional regulator, proline utilization regulon repressor / proline dehydrogenase / delta 1-pyrroline-5-carboxylate dehydrogenase: putA.
* L-Ornithine <=> L-Proline. L-Ornithine <=> L-Proline + Ammonia (R00671, EC 4.3.1.12). Catalysed by ornithine cyclodeaminase: ocd (PspMM1_37860).

Modules complete in this genome:
* Polyamine biosynthesis, arginine => agmatine => putrescine => spermidine (M00133)
* Proline biosynthesis, glutamate => proline (M00015)
* Proline degradation, proline => glutamate (M00970)
